One subsystem of Weissella_confusa_MAG_01_testmultiplegenomes (TheMEMOLab/SalmonMicrobialGenomeAtlas_SMGA), a genome-scale metabolic model of Weissella confusa: 3 reactions and 3 genes.
The model file names no subsystems; reactions are grouped by the subsystem or pathway that their identifiers have in BiGG, VMH, KEGG or MetaCyc, so a group may be only a fragment of its pathway.

1. ATP L aspartate 4 phosphotransferase, EC 2.7.2.4
   ATP + L-Aspartate <-> ADP + 4-Phospho-L-aspartate  (cytosol)
   Genes: Weissella_confusa_MAG_01__testmultiplegenomes.RAST.CDS.16

2. 5 10 Methylenetetrahydrofolate glycine hydroxymethyltransferase, EC 2.1.2.1
   H2O + Glycine + 5,10-Methylenetetrahydrofolate <-> 5,6,7,8-Tetrahydrofolate + L-Serine  (cytosol)
   Genes: Weissella_confusa_MAG_01__testmultiplegenomes.RAST.CDS.48

3. R08557, EC 1.1.1.1
   Nicotinamide adenine dinucleotide + Choline <-> H+ + Nicotinamide adenine dinucleotide - reduced + Betaine aldehyde  (cytosol)
   Genes: Weissella_confusa_MAG_01__testmultiplegenomes.RAST.CDS.573

Genes: Weissella_confusa_MAG_01__testmultiplegenomes.RAST.CDS.16, Weissella_confusa_MAG_01__testmultiplegenomes.RAST.CDS.48, Weissella_confusa_MAG_01__testmultiplegenomes.RAST.CDS.573

Subsystem: Glycine, serine and threonine metabolism